Path2Models BMID000000142076: Glycerolipid metabolism
Organism: Mycoplasma genitalium M2288
4 reactions and 4 genes.
The model assigns no subsystems; reactions are grouped by the KEGG pathway of their KEGG reaction, so a group may be only a fragment of its pathway. Arrows are two-way because the pipeline did not curate directions.

- a 1,2-diacylglycerol-3-phosphate + CoA ⇌ 1-acyl-sn-glycerol 3-phosphate + acyl-CoA in the intracellular. acyl-CoA:1-acyl-sn-glycerol-3-phosphate 2-O-acyltransferase (EC 2.3.1.51), encoded by CM5_01240.
- CoA + 1-acyl-sn-glycerol 3-phosphate ⇌ acyl-CoA + sn-glycerol 3-phosphate(2-) in the intracellular. acyl-CoA:sn-glycerol-3-phosphate 1-O-acyltransferase (EC 2.3.1.15), encoded by CM5_01435 or CM5_02190.
- H(+) + sn-glycerol 3-phosphate(2-) + ADP ⇌ ATP + alditol in the intracellular. ATP:glycerol 3-phosphotransferase (EC 2.7.1.30), encoded by CM5_00195.
- H2O + sn-glycerol 3-phosphate(2-) ⇌ alditol + phosphate in the intracellular. sn-glycerol-3-phosphate phosphohydrolase (EC 3.1.3.21), encoded by CM5_00195.